A KEGG organism pathway
Organism: Shewanella sp. H8 (Prokaryotes > Bacteria > other Gammaproteobacteria > Shewanella)
Genes are placed on KEGG's reference pathway by orthology. The organism may not use every step.

## Reaction sequence 1
(1) Phosphatidate => CDP-diacylglycerol. CTP + Phosphatidate <=> Diphosphate + CDP-diacylglycerol (R01799, EC 2.7.7.41). Catalysed by phosphatidate cytidylyltransferase: ABIS04_12700.
(2) CDP-diacylglycerol => Phosphatidylserine. CDP-diacylglycerol + L-Serine <=> CMP + Phosphatidylserine (R01800, EC 2.7.8.8). Catalysed by CDP-diacylglycerol---serine O-phosphatidyltransferase: pssA (ABIS04_09890); CDP-diacylglycerol---serine O-phosphatidyltransferase: pssA (ABIS04_15370).
(3) Phosphatidylserine => Phosphatidylethanolamine. Phosphatidylserine <=> Phosphatidylethanolamine + CO2 (R02055, EC 4.1.1.65). Catalysed by phosphatidylserine decarboxylase: asd (ABIS04_16070).

## Further reactions
- 1,2-Diacyl-sn-glycerol => Phosphatidate. ATP + 1,2-Diacyl-sn-glycerol <=> ADP + Phosphatidate (R02240, EC 2.7.1.107). Catalysed by diacylglycerol kinase (ATP): ABIS04_01080, ABIS04_11585.
- Phosphatidylcholine => 1-Acyl-sn-glycero-3-phosphocholine. Phosphatidylcholine + H2O <=> 1-Acyl-sn-glycero-3-phosphocholine + Fatty acid (R01315, EC 3.1.1.4). Catalysed by phospholipase A1/A2: ABIS04_03305.
- Phosphatidylcholine => 2-Acyl-sn-glycero-3-phosphocholine. Phosphatidylcholine + H2O <=> 2-Acyl-sn-glycero-3-phosphocholine + Fatty acid (R01316, EC 3.1.1.32). Catalysed by phospholipase A1/A2: ABIS04_03305.
- sn-Glycero-3-phosphocholine => sn-Glycerol 3-phosphate + Choline. sn-Glycero-3-phosphocholine + H2O <=> Choline + sn-Glycerol 3-phosphate (R01030, EC 3.1.4.46). Catalysed by glycerophosphoryl diester phosphodiesterase: ABIS04_16085, ABIS04_17045.
- sn-Glycerol 3-phosphate <=> Glycerone phosphate. sn-Glycerol 3-phosphate + NAD+ <=> Glycerone phosphate + NADH + H+ (R00842, EC 1.1.1.94). Catalysed by glycerol-3-phosphate dehydrogenase (NAD(P)+): gpsA (ABIS04_18865).
- 1-Acyl-sn-glycerol 3-phosphate => Phosphatidate. Phosphatidate + CoA <=> 1-Acyl-sn-glycerol 3-phosphate + Acyl-CoA (R02241, EC 2.3.1.51). Catalysed by 1-acyl-sn-glycerol-3-phosphate acyltransferase: ABIS04_16815.
- sn-Glycerol 3-phosphate <=> Glycerone phosphate. sn-Glycerol 3-phosphate + NADP+ <=> Glycerone phosphate + NADPH + H+ (R00844, EC 1.1.1.94). Catalysed by glycerol-3-phosphate dehydrogenase (NAD(P)+): gpsA.
- sn-Glycerol 3-phosphate => 1-Acyl-sn-glycerol 3-phosphate. sn-Glycerol 3-phosphate + Acyl-CoA <=> 1-Acyl-sn-glycerol 3-phosphate + CoA (R00851, EC 2.3.1.15). Catalysed by glycerol-3-phosphate O-acyltransferase: plsB (ABIS04_01195).
- sn-Glycerol 3-phosphate => 1-Acyl-sn-glycerol 3-phosphate. Acyl phosphate + sn-Glycerol 3-phosphate <=> 1-Acyl-sn-glycerol 3-phosphate + Orthophosphate (R12241, EC 2.3.1.275). Catalysed by acyl phosphate:glycerol-3-phosphate acyltransferase: plsY (ABIS04_04550).
- Phosphatidylserine => 2-Acyl-sn-glycero-3-phosphoserine. Phosphatidylserine + H2O <=> 2-Acyl-sn-glycero-3-phosphoserine + Fatty acid (R04034, EC 3.1.1.32). Catalysed by phospholipase A1/A2: ABIS04_03305.
- Phosphatidylethanolamine => 1-Acyl-sn-glycero-3-phosphoethanolamine. Phosphatidylethanolamine + H2O <=> 1-Acyl-sn-glycero-3-phosphoethanolamine + Fatty acid (R02053, EC 3.1.1.4). Catalysed by phospholipase A1/A2: ABIS04_03305.
- sn-Glycero-3-phosphoethanolamine => Ethanolamine + sn-Glycerol 3-phosphate. sn-Glycero-3-phosphoethanolamine + H2O <=> Ethanolamine + sn-Glycerol 3-phosphate (R01470, EC 3.1.4.46). Catalysed by glycerophosphoryl diester phosphodiesterase: ABIS04_16085, ABIS04_17045.
- Phosphatidylethanolamine => 2-Acyl-sn-glycero-3-phosphoethanolamine. Phosphatidylethanolamine + H2O <=> 2-Acyl-sn-glycero-3-phosphoethanolamine + Fatty acid (R02054, EC 3.1.1.32). Catalysed by phospholipase A1/A2: ABIS04_03305.
- CDP-diacylglycerol => Phosphatidylglycerophosphate. CDP-diacylglycerol + sn-Glycerol 3-phosphate <=> CMP + Phosphatidylglycerophosphate (R01801, EC 2.7.8.5). Catalysed by CDP-diacylglycerol---glycerol-3-phosphate 3-phosphatidyltransferase: pgsA (ABIS04_06335).
- Phosphatidylglycerophosphate => Phosphatidylglycerol. Phosphatidylglycerophosphate + H2O <=> Phosphatidylglycerol + Orthophosphate (R02029, EC 3.1.3.27). Catalysed by phosphatidylglycerophosphatase A: ABIS04_14010.
- Phosphatidylglycerol => Cardiolipin. 2 Phosphatidylglycerol <=> Cardiolipin + Glycerol (R07390, EC 2.7.8.-). Catalysed by cardiolipin synthase A/B: cls (ABIS04_07680).

## Other genes on the map
- ABIS04_00210: alpha/beta fold hydrolase [K01048; EC 3.1.1.5]

The pathway described above: Glycerophospholipid metabolism - Shewanella sp. H8
KEGG pathway sheh00564
Class: Metabolism > Lipid metabolism

## Modules complete in this genome
- Phosphatidylethanolamine (PE) biosynthesis, PA => PS => PE (M00093)
